# Cornified envelope formation - Bacillus amyloliquefaciens LFB112
KEGG pathway bamf04382
Organism: Bacillus amyloliquefaciens LFB112 (Prokaryotes > Bacteria > Bacilli > Bacillus)
Genes are placed on KEGG's reference pathway by orthology. The organism may not use every step.
Class: Organismal Systems > Development and regeneration

## Genes
- U722_10555: glucosylceramidase [K01201; EC 3.2.1.45]
- U722_19440: histidine ammonia-lyase [K01745; EC 4.3.1.3]
